One subsystem of SRR9274634.asm1 (Gibbons-Lab/2021_microbiome_course_data), a genome-scale metabolic model of an organism or community that the file does not name: 5 reactions and 4 genes.
The model file names no subsystems; reactions are grouped by the subsystem or pathway that their identifiers have in BiGG, VMH, KEGG or MetaCyc, so a group may be only a fragment of its pathway.

reaction | equation | compartment | EC | gene rule | PMID
Dehydroglycine Hydratase | Dehydroglycine + H2O + H+ -> Glyoxylate + Ammonium | cytosol | - | none (spontaneous) | -
Glyoxalate carboligase | 2 Glyoxylate + H+ -> 2-Hydroxy-3-oxopropanoate + CO2 | cytosol | 4.1.1.47 | k141_152_7 | -
Glycolate dehydrogenase (NAD) | Glyoxylate + H+ + NADH -> Glycolate + NAD+ | cytosol | 1.1.1.26, 1.1.1.29, 1.1.1.79 | k141_159_155 or k141_85_29 | -
Glycolate dehydrogenase (NADP) | Glyoxylate + H+ + NADPH -> Glycolate + NADP+ | cytosol | 1.1.1.79 | k141_159_155 or k141_85_29 | -
Glycerate kinase | ATP + (R)-Glycerate -> 3-Phospho-D-glycerate + ADP + H+ | cytosol | 2.7.1.31 | k141_18_6 | -

Subsystem: Glyoxylate Metabolism